Glyoxylate and dicarboxylate metabolism in Streptococcus mutans SM1
Subsystem of AGORA2 Streptococcus mutans SM1, a genome-scale metabolic model of Streptococcus mutans SM1, version 2.01. It holds 3 reactions and 4 genes.

1. Glycoaldehyde:CO2 ligase (GCALDL), EC 4.1.1.40
   CO2 + glycolaldehyde -> H+ + 3-hydroxypyruvate  (cytosol)
   Genes: SMU98_RS08470

2. Glycerate Kinase (GLYCK2), EC 2.7.1.165, 2.7.1.31
   ATP + D-glycerate -> D-Glycerate 2-phosphate + ADP + H+  (cytosol)
   Genes: SMU98_RS05465

3. Phosphoglycolate Phosphatase (PGLYCP), EC 3.1.3.18
   2-phosphonatoglycolate(3-) + H2O -> glycolate + phosphate  (cytosol)
   Genes: WP_002307283.1 or SMU98_RS03745

Genes: SMU98_RS08470, SMU98_RS05465, WP_002307283.1, SMU98_RS03745